O-Antigen nucleotide sugar biosynthesis - Lactobacillus delbrueckii subsp. bulgaricus 2038
KEGG pathway ldl00541
Organism: Lactobacillus delbrueckii subsp. bulgaricus 2038 (Prokaryotes > Bacteria > Bacilli > Lactobacillus)
Projected from a reference pathway through KEGG orthologs, so not all of it need apply to this organism.
Class: Metabolism > Glycan biosynthesis and metabolism

## dTDP-L-Rha biosynthesis, Glc-1P => dTDP-L-Rha (module M00793, partly present)
1) D-Glucose 1-phosphate => dTDP-glucose. dTTP + D-Glucose 1-phosphate <=> Diphosphate + dTDP-glucose (R02328, EC 2.7.7.24). Catalysed by glucose-1-phosphate thymidylyltransferase: LBU_1446.
2) dTDP-glucose => dTDP-4-oxo-6-deoxy-D-glucose. dTDP-glucose <=> dTDP-4-oxo-6-deoxy-D-glucose + H2O (R06513, EC 4.2.1.46). Catalysed by dTDP-glucose 4,6-dehydratase: LBU_1614.
3) dTDP-4-oxo-6-deoxy-D-glucose => dTDP-4-dehydro-beta-L-rhamnose. Reaction R06514. No gene is listed for this step.
4) dTDP-4-dehydro-beta-L-rhamnose => dTDP-L-rhamnose. Reaction R02777. No gene is listed for this step.

## Further reactions
- UDP-N-acetyl-alpha-D-glucosamine <=> UDP-N-acetyl-D-mannosamine (R00420, EC 5.1.3.14). Catalysed by UDP-N-acetylglucosamine 2-epimerase (non-hydrolysing): LBU_0461.
- D-Glucose 1-phosphate <=> UDP-glucose. UTP + D-Glucose 1-phosphate <=> Diphosphate + UDP-glucose (R00289, EC 2.7.7.9). Catalysed by UTP--glucose-1-phosphate uridylyltransferase: LBU_0466.
- N-Acetyl-alpha-D-glucosamine 1-phosphate => UDP-N-acetyl-alpha-D-glucosamine. UTP + N-Acetyl-alpha-D-glucosamine 1-phosphate <=> Diphosphate + UDP-N-acetyl-alpha-D-glucosamine (R00416, EC 2.7.7.23). Catalysed by bifunctional UDP-N-acetylglucosamine pyrophosphorylase / glucosamine-1-phosphate N-acetyltransferase: LBU_0278.
